One subsystem of Path2Models BMID000000142588, a genome-scale metabolic model of Terriglobus roseus (strain DSM 18391 / NRRL B-41598 / KBS 63): 14 reactions and 17 genes.
The model assigns no subsystems; reactions are grouped by the KEGG pathway of their KEGG reaction, so a group may be only a fragment of its pathway. Arrows are two-way because the pipeline did not curate directions.

1. ATP:L-aspartate 4-phosphotransferase, EC 2.7.2.4
   ATP + L-aspartate(1-) <=> 4-phosphonato-L-aspartic acid(2-) + ADP  (intracellular)
   Genes: Terro_2252 or Terro_2616 or Terro_3286
   KEGG R00480

2. L-Aspartate-4-semialdehyde:NADP+ oxidoreductase (phosphorylating), EC 1.2.1.11
   H(+) + 4-phosphonato-L-aspartic acid(2-) + NADPH <=> L-aspartate 4-semialdehyde + NADP(+) + phosphate  (intracellular)
   Genes: Terro_3285 or Terro_3413
   KEGG R02291

3. L-Homoserine:NAD+ oxidoreductase, EC 1.1.1.3
   H(+) + NADH(2-) + L-aspartate 4-semialdehyde <=> L-homoserine zwitterion + NAD(+)  (intracellular)
   Genes: Terro_0869
   KEGG R01773

4. L-homoserine:NADP+ oxidoreductase, EC 1.1.1.3
   H(+) + L-aspartate 4-semialdehyde + NADPH <=> L-homoserine zwitterion + NADP(+)  (intracellular)
   Genes: Terro_0869
   KEGG R01775

5. 2,3,4,5-Tetrahydrodipicolinate:NADP+ oxidoreductase, EC 1.3.1.26
   H(+) + NADPH + (S)-2,3-dihydrodipicolinate <=> (S)-2,3,4,5-tetrahydrodipicolinate(2-) + NADP(+)  (intracellular)
   Genes: Terro_3287
   KEGG R04199

6. 2,3,4,5-Tetrahydrodipicolinate:NAD+ oxidoreductase, EC 1.3.1.26
   H(+) + NADH(2-) + (S)-2,3-dihydrodipicolinate <=> (S)-2,3,4,5-tetrahydrodipicolinate(2-) + NAD(+)  (intracellular)
   Genes: Terro_3287
   KEGG R04198

7. Succinyl-CoA:2,3,4,5-tetrahydropyridine-2,6-dicarboxylate N-succinyltransferase, EC 2.3.1.117
   H2O + (S)-2,3,4,5-tetrahydrodipicolinate(2-) + succinyl-CoA(5-) <=> CoA + L-2-succinylamino-6-oxoheptanedioate(3-)  (intracellular)
   Genes: Terro_3292
   KEGG R04365

8. N-Succinyl-L-2,6-diaminoheptanedioate:2-oxoglutarate amino-transferase, EC 2.6.1.17
   L-2-succinylamino-6-oxoheptanedioate(3-) + L-glutamate <=> N-(3-carboxylatopropionyl)-LL-2,6-diaminopimelate(2-) + 2-oxoglutarate  (intracellular)
   Genes: Terro_1710
   KEGG R04475

9. L-aspartate-4-semialdehyde hydro-lyase [adding pyruvate and cyclizing; (2S,4S)-4-hydroxy-2,3,4,5-tetrahydrodipicolinate-forming], EC 4.3.3.-, 4.3.3.7
   pyruvate + L-aspartate 4-semialdehyde <=> H(+) + H2O + (4S)-4-hydroxy-2,3,4,5-tetrahydro-(2S)-dipicolinate  (intracellular)
   Genes: Terro_1151 or Terro_3290
   KEGG R10147

10. UDP-N-acetylmuramoyl-L-alanyl-D-glutamyl-meso-2,6-diaminoheptanedioate:D-alanyl-D-alanine ligase(ADP-forming), EC 6.3.2.10, 6.3.2.15
   H(+) + UDP-N-acetylmuramoyl-L-alanyl-D-glutamyl-6-carboxy-L-lysyl-D-alanyl-D-alanine + ADP + phosphate <=> UDP-N-acetylmuramoyl-L-alanyl-D-gamma-glutamyl-meso-2,6-diaminoheptanedioate(4-) + ATP + D-alanyl-D-alanine  (intracellular)
   Genes: Terro_3448
   KEGG R04617

11. UDP-N-acetylmuramoyl-L-alanyl-D-glutamate:(L)-meso-2,6-diaminoheptanedioate gamma-ligase (ADP-forming), EC 6.3.2.13
   H(+) + UDP-N-acetylmuramoyl-L-alanyl-D-gamma-glutamyl-meso-2,6-diaminoheptanedioate(4-) + ADP + phosphate <=> ATP + meso-2,6-diaminopimelic acid dizwitterion + UDP-N-acetylmuramoyl-L-alanyl-D-glutamate(4-)  (intracellular)
   Genes: Terro_3449
   KEGG R02788

12. LL-2,6-Diaminoheptanedioate 2-epimerase, EC 5.1.1.7
   (2S,6S)-2,6-diaminopimelic acid dizwitterion <=> meso-2,6-diaminopimelic acid dizwitterion  (intracellular)
   Genes: Terro_3774
   KEGG R02735

13. meso-2,6-diaminoheptanedioate carboxy-lyase (L-lysine-forming), EC 4.1.1.20
   H(+) + meso-2,6-diaminopimelic acid dizwitterion <=> CO(2) + L-lysinium(1+)  (intracellular)
   Genes: Terro_2112 or Terro_2476
   KEGG R00451

14. 2-Hydroxybutane-1,2,4-tricarboxylate hydro-lyase, EC 4.2.1.114, 4.2.1.36, 4.2.1.79
   H2O + but-1-ene-1,2,4-tricarboxylate <=> (2R)-homocitrate  (intracellular)
   Genes: Terro_4094
   KEGG R03444

Subsystem: Lysine biosynthesis